One subsystem of 283734.2283 (emmamglass/PATHGENN), a genome-scale metabolic model of Staphylococcus pseudintermedius: 12 reactions and 15 genes.
The model file names no subsystems; reactions are grouped by the subsystem or pathway that their identifiers have in BiGG, VMH, KEGG or MetaCyc, so a group may be only a fragment of its pathway.
The model names genes by KEGG entries, such as ssd:SPSINT_0054. These are probably homologs, not this organism's own genes.

1. glycine oxidase, EC 1.4.3.19
   Glycine -> Iminoglycine + 2 H+  (cytosol)
   Genes: ssd:SPSINT_0054

2. 2-(2-carboxy-4-methylthiazol-5-yl)ethyl phosphate isomerase, EC 5.3.99.10
   (2R,5Z)-4-methyl-5-[2-(phosphonatooxy)ethylidene]-2,5-dihydro-1,3-thiazole-2-carboxylate -> 2-(2-Carboxy-4-methylthiazol-5-yl)ethyl phosphate  (cytosol)
   Genes: ssd:SPSINT_0375

3. 1-Deoxy-D-Xylulose-5-Phosphate Synthase, EC 2.2.1.7
   Pyruvate + H+ + Glyceraldehyde3-phosphate -> CO2 + 1-deoxy-D-xylulose5-phosphate  (cytosol)
   Genes: sdt:SPSE_1277

4. Thiamin Hydrolase, EC 3.5.99.2
   Toxopyrimidine + 4-Methyl-5--2-hydroxyethyl-thiazole -> H2O + Thiamin  (cytosol)
   Genes: sdt:SPSE_0732 or sdt:SPSE_0455

5. Thiamine Pyrophosphokinase, EC 2.7.6.2
   ATP + Thiamin <-> AMP + TPP + H+  (cytosol)
   Genes: ssd:SPSINT_0930

6. Thiamin Diphosphate Phosphohydrolase, EC 3.6.1.15
   H2O + TPP <-> Phosphate + H+ + Thiamine phosphate  (cytosol)
   Genes: psuu:Psuf_007680 or ssd:SPSINT_0928 or leo:AMK43_06765

7. Tmp-Ppase, EC 2.5.1.3
   4-Methyl-5--2-phosphoethyl-thiazole + 4-Amino-2-methyl-5-diphosphomethylpyrimidine + H+ <-> PPi + Thiamine phosphate  (cytosol)
   Genes: ssd:SPSINT_1754 or pow:IJ21_39240

8. Rxnqt-4191.D, EC 3.1.3.-, 3.1.3.100, 3.1.3.2
   H2O + Thiamine phosphate -> Phosphate + Thiamin + H+  (cytosol)
   Genes: sdt:SPSE_0233 or psuu:Psuf_007680 or ssd:SPSINT_0928 or leo:AMK43_06765

9. ATP:thiamine phosphotransferase, EC 2.7.1.89
   ADP + Thiamine phosphate -> ATP + Thiamin  (cytosol)
   Genes: ooi:A6A10_01560

10. Hydroxymethylpyrimidine Kinase (Phosphorylating), EC 2.7.1.49
   ATP + Toxopyrimidine <-> ADP + H+ + 4-Amino-5-phosphomethyl-2-methylpyrimidine  (cytosol)
   Genes: sdt:SPSE_0733

11. Hydroxymethylpyrimidine Phosphokinase, EC 2.7.4.7
   4-Amino-5-phosphomethyl-2-methylpyrimidine + ATP <-> ADP + 4-Amino-2-methyl-5-diphosphomethylpyrimidine  (cytosol)
   Genes: sdt:SPSE_0733

12. Hydroxyethylthiazole Kinase, EC 2.7.1.50
   ATP + 4-Methyl-5--2-hydroxyethyl-thiazole <-> ADP + H+ + 4-Methyl-5--2-phosphoethyl-thiazole  (cytosol)
   Genes: ssd:SPSINT_1755

Subsystem: Thiamine metabolism